SGB_006 (petemeng/metagenomics-best-practices): palmitate biosynthesis II (type II fatty acid synthase)
Organism: an organism or community that the file does not name
114 reactions and 17 genes.

1. Butanoate:CoA ligase (AMP-forming) (rxn00873_c0), EC 6.2.1.2, 6.2.1.3
   ATP + CoA + Butyrate => PPi + H+ + AMP + Butyryl-CoA  (cytosol)
   Genes: SGB_006__k141_14574_10 or SGB_006__k141_26827_2 or SGB_006__k141_30010_7 or SGB_006__k141_45418_13 or SGB_006__k141_46508_5

2. Palmitate:CoA ligase (AMP-forming) (rxn00947_c0), EC 6.2.1.2, 6.2.1.3
   ATP + CoA + Palmitate => PPi + H+ + AMP + Palmitoyl-CoA  (cytosol)
   Genes: SGB_006__k141_14574_10 or SGB_006__k141_26827_2 or SGB_006__k141_30010_7 or SGB_006__k141_45418_13 or SGB_006__k141_46508_5

3. FACOAL140(ISO) (rxn05247_c0), EC 6.2.1.2, 6.2.1.3
   ATP + CoA + fa1 => PPi + AMP + fa1coa  (cytosol)
   Genes: SGB_006__k141_14574_10 or SGB_006__k141_26827_2 or SGB_006__k141_30010_7 or SGB_006__k141_45418_13 or SGB_006__k141_46508_5

4. FACOAL150(anteiso) (rxn05248_c0), EC 6.2.1.2, 6.2.1.3
   ATP + CoA + fa4 => PPi + AMP + fa4coa  (cytosol)
   Genes: SGB_006__k141_14574_10 or SGB_006__k141_26827_2 or SGB_006__k141_30010_7 or SGB_006__k141_45418_13 or SGB_006__k141_46508_5

5. FACOAL150(ISO) (rxn05249_c0), EC 6.2.1.2, 6.2.1.3
   ATP + CoA + fa3 => PPi + AMP + fa3coa  (cytosol)
   Genes: SGB_006__k141_14574_10 or SGB_006__k141_26827_2 or SGB_006__k141_30010_7 or SGB_006__k141_45418_13 or SGB_006__k141_46508_5

6. FACOAL160(ISO) (rxn05250_c0), EC 6.2.1.2, 6.2.1.3
   ATP + CoA + fa6 => PPi + AMP + fa6coa  (cytosol)
   Genes: SGB_006__k141_14574_10 or SGB_006__k141_26827_2 or SGB_006__k141_30010_7 or SGB_006__k141_45418_13 or SGB_006__k141_46508_5

7. FACOAL170(anteiso) (rxn05251_c0), EC 6.2.1.2, 6.2.1.3
   ATP + CoA + fa12 => PPi + AMP + fa12coa  (cytosol)
   Genes: SGB_006__k141_14574_10 or SGB_006__k141_26827_2 or SGB_006__k141_30010_7 or SGB_006__k141_45418_13 or SGB_006__k141_46508_5

8. FACOAL170(ISO) (rxn05252_c0), EC 6.2.1.2, 6.2.1.3
   ATP + CoA + fa11 => PPi + AMP + fa11coa  (cytosol)
   Genes: SGB_006__k141_14574_10 or SGB_006__k141_26827_2 or SGB_006__k141_30010_7 or SGB_006__k141_45418_13 or SGB_006__k141_46508_5

9. Dodecanoyl-[acyl-carrier protein]:malonyl-CoA C-acyltransferase(decarboxylating, oxoacyl- and enoyl-reducing) (rxn05324_c0), EC 2.3.1.85, 2.3.1.86
   H+ + NADH + (2E)-Dodecenoyl-[acp] => NAD + Dodecanoyl-ACP  (cytosol)
   Genes: SGB_006__k141_14574_10 or SGB_006__k141_26827_2 or SGB_006__k141_30010_7 or SGB_006__k141_45418_13 or SGB_006__k141_46508_5

10. dodecanoyl-[acyl-carrier-protein]:malonyl-[acyl-carrier-protein] C-acyltransferase (decarboxylating) (rxn05345_c0), EC 2.3.1.179, 2.3.1.41
   H+ + Dodecanoyl-ACP + Malonyl-acyl-carrierprotein- => CO2 + 3-oxotetradecanoyl-acp + ACP  (cytosol)
   Genes: SGB_006__k141_13347_2 or SGB_006__k141_14574_10 or SGB_006__k141_26827_2 or SGB_006__k141_29131_1 or SGB_006__k141_30010_7 or SGB_006__k141_38698_2 or SGB_006__k141_39904_1 or SGB_006__k141_45418_13 or SGB_006__k141_46508_5 or SGB_006__k141_48981_3

11. (3R)-3-Hydroxytetradecanoyl-[acyl-carrier-protein]:NADP+ oxidoreductase (rxn05342_c0), EC 2.3.1.85, 2.3.1.86
   NADP + HMA <=> H+ + NADPH + 3-oxotetradecanoyl-acp  (cytosol)
   Genes: SGB_006__k141_14574_10 or SGB_006__k141_26827_2 or SGB_006__k141_29131_2 or SGB_006__k141_30010_7 or SGB_006__k141_45418_13 or SGB_006__k141_46508_5 or SGB_006__k141_48981_1

12. Dodecanoyl-[acyl-carrier-protein] hydrolase (rxn06556_c0), EC 3.1.2.21
   H2O + Dodecanoyl-ACP => H+ + ACP + ddca  (cytosol)
   Genes: SGB_006__k141_6184_4 or SGB_006__k141_8235_1

13. acyl-coenzyme A ligase (rxn09452_c0), EC 6.2.1.2, 6.2.1.3
   ATP + CoA + ddca => PPi + H+ + AMP + Lauroyl-CoA  (cytosol)
   Genes: SGB_006__k141_14574_10 or SGB_006__k141_26827_2 or SGB_006__k141_30010_7 or SGB_006__k141_45418_13 or SGB_006__k141_46508_5

14. (3R)-3-Hydroxybutanoyl-[acyl-carrier-protein] hydro-lyase (rxn05329_c0), EC 4.2.1.59
   (R)-3-Hydroxybutanoyl-[acyl-carrier protein] => H2O + But-2-enoyl-[acyl-carrier protein]  (cytosol)
   Genes: SGB_006__k141_27592_3 or SGB_006__k141_45597_4 or SGB_006__k141_5325_1

15. Butyryl-[acyl-carrier protein]:malonyl-CoA C-acyltransferase(decarboxylating, oxoacyl- and enoyl-reducing) (rxn05322_c0), EC 2.3.1.85, 2.3.1.86
   H+ + NADH + But-2-enoyl-[acyl-carrier protein] => NAD + Butyryl-ACP  (cytosol)
   Genes: SGB_006__k141_14574_10 or SGB_006__k141_26827_2 or SGB_006__k141_30010_7 or SGB_006__k141_45418_13 or SGB_006__k141_46508_5

16. butyryl-[acyl-carrier protein]:malonyl-[acyl-carrier-protein] C-acyltransferase (decarboxylating) (rxn05346_c0), EC 2.3.1.179, 2.3.1.41
   H+ + Butyryl-ACP + Malonyl-acyl-carrierprotein- => CO2 + 3-Oxohexanoyl-[acp] + ACP  (cytosol)
   Genes: SGB_006__k141_13347_2 or SGB_006__k141_14574_10 or SGB_006__k141_26827_2 or SGB_006__k141_29131_1 or SGB_006__k141_30010_7 or SGB_006__k141_38698_2 or SGB_006__k141_39904_1 or SGB_006__k141_45418_13 or SGB_006__k141_46508_5 or SGB_006__k141_48981_3

17. (3R)-3-Hydroxyhexanoyl-[acyl-carrier-protein]:NADP+ oxidoreductase (rxn05337_c0), EC 2.3.1.85, 2.3.1.86
   NADP + D-3-Hydroxyhexanoyl-[acp] <=> H+ + NADPH + 3-Oxohexanoyl-[acp]  (cytosol)
   Genes: SGB_006__k141_14574_10 or SGB_006__k141_26827_2 or SGB_006__k141_29131_2 or SGB_006__k141_30010_7 or SGB_006__k141_45418_13 or SGB_006__k141_46508_5 or SGB_006__k141_48981_1

18. 3-hydroxyacyl-[acyl-carrier-protein] dehydratase (n-C4:0) (rxn07981_c0), EC 4.2.1.59
   (R)-3-Hydroxyacyl-[acyl-carrier protein] <=> H2O + But-2-enoyl-[acyl-carrier protein]  (cytosol)
   Genes: SGB_006__k141_27592_3 or SGB_006__k141_45597_4 or SGB_006__k141_5325_1

19. (3R)-3-Hydroxybutanoyl-[acyl-carrier-protein] hydro-lyase (rxn05330_c0), EC 2.3.1.85, 2.3.1.86
   D-3-Hydroxyhexanoyl-[acp] <=> H2O + (2E)-Hexenoyl-[acp]  (cytosol)
   Genes: SGB_006__k141_14574_10 or SGB_006__k141_26827_2 or SGB_006__k141_27592_3 or SGB_006__k141_30010_7 or SGB_006__k141_45418_13 or SGB_006__k141_45597_4 or SGB_006__k141_46508_5 or SGB_006__k141_5325_1

20. Hexanoyl-[acyl-carrier protein]:malonyl-CoA C-acyltransferase(decarboxylating, oxoacyl- and enoyl-reducing) (rxn05326_c0), EC 2.3.1.85, 2.3.1.86
   H+ + NADH + (2E)-Hexenoyl-[acp] => NAD + Hexanoyl-ACP  (cytosol)
   Genes: SGB_006__k141_14574_10 or SGB_006__k141_26827_2 or SGB_006__k141_30010_7 or SGB_006__k141_45418_13 or SGB_006__k141_46508_5

21. hexanoyl-[acyl-carrier protein]:malonyl-[acyl-carrier-protein] C-acyltransferase (decarboxylating) (rxn05350_c0), EC 2.3.1.179, 2.3.1.41
   H+ + Hexanoyl-ACP + Malonyl-acyl-carrierprotein- => CO2 + 3-oxooctanoyl-acp + ACP  (cytosol)
   Genes: SGB_006__k141_13347_2 or SGB_006__k141_14574_10 or SGB_006__k141_26827_2 or SGB_006__k141_29131_1 or SGB_006__k141_30010_7 or SGB_006__k141_38698_2 or SGB_006__k141_39904_1 or SGB_006__k141_45418_13 or SGB_006__k141_46508_5 or SGB_006__k141_48981_3

22. (3R)-3-Hydroxyoctanoyl-[acyl-carrier-protein]:NADP+ oxidoreductase (rxn05341_c0), EC 2.3.1.85, 2.3.1.86
   NADP + (R)-3-Hydroxyoctanoyl-[acyl-carrier protein] <=> H+ + NADPH + 3-oxooctanoyl-acp  (cytosol)
   Genes: SGB_006__k141_14574_10 or SGB_006__k141_26827_2 or SGB_006__k141_29131_2 or SGB_006__k141_30010_7 or SGB_006__k141_45418_13 or SGB_006__k141_46508_5 or SGB_006__k141_48981_1

23. (3R)-3-Hydroxypalmitoyl-[acyl-carrier-protein] hydro-lyase (rxn05332_c0), EC 2.3.1.85, 2.3.1.86
   R-3-hydroxypalmitoyl-acyl-carrierprotein- <=> H2O + (2E)-Hexadecenoyl-[acp]  (cytosol)
   Genes: SGB_006__k141_14574_10 or SGB_006__k141_26827_2 or SGB_006__k141_27592_3 or SGB_006__k141_30010_7 or SGB_006__k141_45418_13 or SGB_006__k141_45597_4 or SGB_006__k141_46508_5 or SGB_006__k141_5325_1

24. Hexadecanoyl-[acyl-carrier protein]:malonyl-CoA C-acyltransferase(decarboxylating, oxoacyl- and enoyl-reducing) (rxn05328_c0), EC 2.3.1.85, 2.3.1.86
   H+ + NADH + (2E)-Hexadecenoyl-[acp] => NAD + hexadecanoyl-acp  (cytosol)
   Genes: SGB_006__k141_14574_10 or SGB_006__k141_26827_2 or SGB_006__k141_30010_7 or SGB_006__k141_45418_13 or SGB_006__k141_46508_5

25. trans hexadecenoyl-[acp] reductase (rxn08392_c0), EC 1.3.1.9
   H+ + NADH + (2E)-Hexadecenoyl-[acp] => NAD + Palmitoyl-ACP  (cytosol)

26. 3-oxoacyl-[acyl-carrier-protein] synthase (n-C18:0) (rxn08001_c0), EC 2.3.1.179, 2.3.1.41
   H+ + Malonyl-acyl-carrierprotein- + Palmitoyl-ACP => CO2 + ACP + 3-Oxooctadecanoyl-[acyl-carrier protein]  (cytosol)
   Genes: SGB_006__k141_29131_1 or SGB_006__k141_39904_1 or SGB_006__k141_48981_3

27. 3-oxoacyl-[acyl-carrier-protein] reductase (n-C18:0) (rxn07992_c0), EC 1.1.1.100
   H+ + NADPH + 3-Oxooctadecanoyl-[acyl-carrier protein] <=> NADP + R-3-Hydroxyoctadecanoyl-acyl-carrierprotein-  (cytosol)
   Genes: SGB_006__k141_29131_2 or SGB_006__k141_48981_1

28. 3-hydroxyacyl-[acyl-carrier-protein] dehydratase (n-C18:0) (rxn07979_c0), EC 4.2.1.59
   R-3-Hydroxyoctadecanoyl-acyl-carrierprotein- => H2O + trans-octadec-2-enoyl-[acyl-carrier protein]  (cytosol)
   Genes: SGB_006__k141_27592_3 or SGB_006__k141_45597_4 or SGB_006__k141_5325_1

29. (3R)-3-Hydroxybutanoyl-[acyl-carrier-protein] hydro-lyase (rxn05334_c0), EC 2.3.1.85, 2.3.1.86
   (R)-3-Hydroxyoctanoyl-[acyl-carrier protein] => H2O + (2E)-Octenoyl-[acp]  (cytosol)
   Genes: SGB_006__k141_14574_10 or SGB_006__k141_26827_2 or SGB_006__k141_27592_3 or SGB_006__k141_30010_7 or SGB_006__k141_45418_13 or SGB_006__k141_45597_4 or SGB_006__k141_46508_5 or SGB_006__k141_5325_1

30. Octanoyl-[acyl-carrier protein]:malonyl-CoA C-acyltransferase(decarboxylating, oxoacyl- and enoyl-reducing) (rxn05325_c0), EC 2.3.1.85, 2.3.1.86
   H+ + NADH + (2E)-Octenoyl-[acp] => NAD + Octanoyl-ACP  (cytosol)
   Genes: SGB_006__k141_14574_10 or SGB_006__k141_26827_2 or SGB_006__k141_30010_7 or SGB_006__k141_45418_13 or SGB_006__k141_46508_5

31. Octanoyl-[acyl-carrier protein]:malonyl-[acyl-carrier-protein] C-acyltransferase (decarboxylating) (rxn05343_c0), EC 2.3.1.179, 2.3.1.41
   H+ + Octanoyl-ACP + Malonyl-acyl-carrierprotein- => CO2 + 3-oxodecanoyl-acp + ACP  (cytosol)
   Genes: SGB_006__k141_13347_2 or SGB_006__k141_14574_10 or SGB_006__k141_26827_2 or SGB_006__k141_29131_1 or SGB_006__k141_30010_7 or SGB_006__k141_38698_2 or SGB_006__k141_39904_1 or SGB_006__k141_45418_13 or SGB_006__k141_46508_5 or SGB_006__k141_48981_3

32. (3R)-3-Hydroxydecanoyl-[acyl-carrier-protein]:NADP+ oxidoreductase (rxn05338_c0), EC 2.3.1.85, 2.3.1.86
   H+ + NADPH + 3-oxodecanoyl-acp => NADP + (R)-3-Hydroxydecanoyl-[acyl-carrier protein]  (cytosol)
   Genes: SGB_006__k141_14574_10 or SGB_006__k141_26827_2 or SGB_006__k141_29131_2 or SGB_006__k141_30010_7 or SGB_006__k141_45418_13 or SGB_006__k141_46508_5 or SGB_006__k141_48981_1

33. (3R)-3-Hydroxybutanoyl-[acyl-carrier-protein] hydro-lyase (rxn05333_c0), EC 2.3.1.85, 2.3.1.86
   (R)-3-Hydroxydecanoyl-[acyl-carrier protein] <=> H2O + (2E)-Decenoyl-[acp]  (cytosol)
   Genes: SGB_006__k141_14574_10 or SGB_006__k141_26827_2 or SGB_006__k141_27592_3 or SGB_006__k141_30010_7 or SGB_006__k141_45418_13 or SGB_006__k141_45597_4 or SGB_006__k141_46508_5 or SGB_006__k141_5325_1

34. Decanoyl-[acyl-carrier protein]:malonyl-CoA C-acyltransferase(decarboxylating, oxoacyl- and enoyl-reducing) (rxn05327_c0), EC 2.3.1.85, 2.3.1.86
   H+ + NADH + (2E)-Decenoyl-[acp] => NAD + Decanoyl-ACP  (cytosol)
   Genes: SGB_006__k141_14574_10 or SGB_006__k141_26827_2 or SGB_006__k141_30010_7 or SGB_006__k141_45418_13 or SGB_006__k141_46508_5

35. Decanoyl-[acyl-carrier protein]:malonyl-[acyl-carrier-protein] C-acyltransferase (decarboxylating) (rxn05348_c0), EC 2.3.1.179, 2.3.1.41
   H+ + Decanoyl-ACP + Malonyl-acyl-carrierprotein- => CO2 + 3-oxododecanoyl-acp + ACP  (cytosol)
   Genes: SGB_006__k141_13347_2 or SGB_006__k141_14574_10 or SGB_006__k141_26827_2 or SGB_006__k141_29131_1 or SGB_006__k141_30010_7 or SGB_006__k141_38698_2 or SGB_006__k141_39904_1 or SGB_006__k141_45418_13 or SGB_006__k141_46508_5 or SGB_006__k141_48981_3

36. (3R)-3-Hydroxydodecanoyl-[acyl-carrier-protein]:NADP+ oxidoreductase (rxn05340_c0), EC 2.3.1.85, 2.3.1.86
   NADP + D-3-Hydroxydodecanoyl-[acp] <=> H+ + NADPH + 3-oxododecanoyl-acp  (cytosol)
   Genes: SGB_006__k141_14574_10 or SGB_006__k141_26827_2 or SGB_006__k141_29131_2 or SGB_006__k141_30010_7 or SGB_006__k141_45418_13 or SGB_006__k141_46508_5 or SGB_006__k141_48981_1

37. fatty-acyl-ACP hydrolase (rxn08433_c0), EC 3.1.2.14
   H2O + Decanoyl-ACP => H+ + ACP + Decanoate  (cytosol)

38. fatty-acid--CoA ligase (decanoate), peroxisomal (rxn09453_c0), EC 6.2.1.2, 6.2.1.3
   ATP + CoA + Decanoate => PPi + H+ + AMP + Decanoyl-CoA  (cytosol)
   Genes: SGB_006__k141_14574_10 or SGB_006__k141_26827_2 or SGB_006__k141_30010_7 or SGB_006__k141_45418_13 or SGB_006__k141_46508_5

39. fatty-acyl-ACP hydrolase (rxn08438_c0), EC 3.1.2.14
   H2O + Octanoyl-ACP => H+ + ACP + octanoate  (cytosol)

40. octanoyl-CoA ligase (rxn09444_c0), EC 6.2.1.2, 6.2.1.3
   ATP + CoA + octanoate => PPi + H+ + AMP + Octanoyl-CoA  (cytosol)
   Genes: SGB_006__k141_14574_10 or SGB_006__k141_26827_2 or SGB_006__k141_30010_7 or SGB_006__k141_45418_13 or SGB_006__k141_46508_5

41. (3R)-3-Hydroxypalmitoyl-[acyl-carrier-protein] hydro-lyase (rxn05335_c0), EC 2.3.1.85, 2.3.1.86
   HMA <=> H2O + (2E)-Tetradecenoyl-[acp]  (cytosol)
   Genes: SGB_006__k141_14574_10 or SGB_006__k141_26827_2 or SGB_006__k141_27592_3 or SGB_006__k141_30010_7 or SGB_006__k141_45418_13 or SGB_006__k141_45597_4 or SGB_006__k141_46508_5 or SGB_006__k141_5325_1

42. Tetradecanoyl-[acyl-carrier protein]:malonyl-CoA C-acyltransferase(decarboxylating, oxoacyl- and enoyl-reducing) (rxn05323_c0), EC 2.3.1.85, 2.3.1.86
   H+ + NADH + (2E)-Tetradecenoyl-[acp] => NAD + Myristoyl-ACP  (cytosol)
   Genes: SGB_006__k141_14574_10 or SGB_006__k141_26827_2 or SGB_006__k141_30010_7 or SGB_006__k141_45418_13 or SGB_006__k141_46508_5

43. Tetradecanoyl-[acyl-carrier protein]:malonyl-[acyl-carrier-protein] C-acyltransferase (decarboxylating) (rxn05344_c0), EC 2.3.1.179, 2.3.1.41
   H+ + Myristoyl-ACP + Malonyl-acyl-carrierprotein- => CO2 + 3-oxohexadecanoyl-acp + ACP  (cytosol)
   Genes: SGB_006__k141_13347_2 or SGB_006__k141_14574_10 or SGB_006__k141_26827_2 or SGB_006__k141_29131_1 or SGB_006__k141_30010_7 or SGB_006__k141_38698_2 or SGB_006__k141_39904_1 or SGB_006__k141_45418_13 or SGB_006__k141_46508_5 or SGB_006__k141_48981_3

44. (3R)-3-Hydroxypalmitoyl-[acyl-carrier-protein]:NADP+ oxidoreductase (rxn05336_c0), EC 2.3.1.85, 2.3.1.86
   NADP + R-3-hydroxypalmitoyl-acyl-carrierprotein- <=> H+ + NADPH + 3-oxohexadecanoyl-acp  (cytosol)
   Genes: SGB_006__k141_14574_10 or SGB_006__k141_26827_2 or SGB_006__k141_29131_2 or SGB_006__k141_30010_7 or SGB_006__k141_45418_13 or SGB_006__k141_46508_5 or SGB_006__k141_48981_1

45. fatty-acyl-ACP hydrolase (rxn08434_c0), EC 3.1.2.14
   H2O + Myristoyl-ACP => H+ + ACP + Myristic acid  (cytosol)

46. acyl-coenzyme A ligase (rxn05736_c0), EC 6.2.1.2, 6.2.1.3
   ATP + CoA + Myristic acid => PPi + H+ + AMP + Myristoyl-CoA  (cytosol)
   Genes: SGB_006__k141_14574_10 or SGB_006__k141_26827_2 or SGB_006__k141_30010_7 or SGB_006__k141_45418_13 or SGB_006__k141_46508_5

47. (3R)-3-Hydroxybutanoyl-[acyl-carrier protein]:NADP+ oxidoreductase (rxn05339_c0), EC 2.3.1.85, 2.3.1.86
   NADP + (R)-3-Hydroxybutanoyl-[acyl-carrier protein] <=> H+ + NADPH + Acetoacetyl-ACP  (cytosol)
   Genes: SGB_006__k141_14574_10 or SGB_006__k141_26827_2 or SGB_006__k141_29131_2 or SGB_006__k141_30010_7 or SGB_006__k141_45418_13 or SGB_006__k141_46508_5 or SGB_006__k141_48981_1

48. Acyl-[acyl-carrier-protein]:malonyl-[acyl-carrier-protein] C-acyltransferase (decarboxylating) (rxn05347_c0), EC 2.3.1.179, 2.3.1.41
   H+ + Malonyl-acyl-carrierprotein- + Acetyl-ACP => CO2 + Acetoacetyl-ACP + ACP  (cytosol)
   Genes: SGB_006__k141_13347_2 or SGB_006__k141_14574_10 or SGB_006__k141_26827_2 or SGB_006__k141_29131_1 or SGB_006__k141_30010_7 or SGB_006__k141_38698_2 or SGB_006__k141_39904_1 or SGB_006__k141_45418_13 or SGB_006__k141_46508_5 or SGB_006__k141_48981_3

49. 4-methyl-3-oxo-hexanoyl-ACP:NADP+ oxidoreductase (rxn05360_c0), EC 1.1.1.100
   H+ + NADPH + 4-methyl-3-oxo-hexanoyl-ACP <=> NADP + 4-methyl-3-hydroxy-hexanoyl-ACP  (cytosol)
   Genes: SGB_006__k141_29131_2 or SGB_006__k141_48981_1

50. 6-methyl-3-oxo-octanoyl-ACP:NADP+ oxidoreductase (rxn05364_c0), EC 1.1.1.100
   H+ + NADPH + 6-methyl-3-oxo-octanoyl-ACP <=> NADP + 6-methyl-3-hydroxy-octanoyl-ACP  (cytosol)
   Genes: SGB_006__k141_29131_2 or SGB_006__k141_48981_1

51. 8-methyl-3-oxo-decanoyl-ACP:NADP+ oxidoreductase (rxn05368_c0), EC 1.1.1.100
   H+ + NADPH + 8-methyl-3-oxo-decanoyl-ACP <=> NADP + 8-methyl-3-hydroxy-decanoyl-ACP  (cytosol)
   Genes: SGB_006__k141_29131_2 or SGB_006__k141_48981_1

52. 10-methyl-3-oxo-dodecanoyl-ACP:NADP+ oxidoreductase (rxn05372_c0), EC 1.1.1.100
   H+ + NADPH + 10-methyl-3-oxo-dodecanoyl-ACP <=> NADP + 10-methyl-3-hydroxy-dodecanoyl-ACP  (cytosol)
   Genes: SGB_006__k141_29131_2 or SGB_006__k141_48981_1

53. 12-methyl-3-oxo-tetra-decanoyl-ACP:NADP+ oxidoreductase (rxn05376_c0), EC 1.1.1.100
   H+ + NADPH + 12-methyl-3-oxo-tetra-decanoyl-ACP <=> NADP + 12-methyl-3-hydroxy-tetra-decanoyl-ACP  (cytosol)
   Genes: SGB_006__k141_29131_2 or SGB_006__k141_48981_1

54. 14-methyl-3-oxo-hexa-decanoyl-ACP:NADP+ oxidoreductase (rxn05380_c0), EC 1.1.1.100
   H+ + NADPH + 14-methyl-3-oxo-hexa-decanoyl-ACP <=> NADP + 14-methyl-3-hydroxy-hexa-decanoyl-ACP  (cytosol)
   Genes: SGB_006__k141_29131_2 or SGB_006__k141_48981_1

55. 5-methyl-3-oxo-hexanoyl-ACP:NADP+ oxidoreductase (rxn05385_c0), EC 1.1.1.100
   H+ + NADPH + 5-methyl-3-oxo-hexanoyl-ACP <=> NADP + 5-methyl-3-hydroxy-hexanoyl-ACP  (cytosol)
   Genes: SGB_006__k141_29131_2 or SGB_006__k141_48981_1

56. 7-methyl-3-oxo-octanoyl-ACP:NADP+ oxidoreductase (rxn05389_c0), EC 1.1.1.100
   H+ + NADPH + 7-methyl-3-oxo-octanoyl-ACP <=> NADP + 7-methyl-3-hydroxy-octanoyl-ACP  (cytosol)
   Genes: SGB_006__k141_29131_2 or SGB_006__k141_48981_1

57. 9-methyl-3-oxo-decanoyl-ACP:NADP+ oxidoreductase (rxn05393_c0), EC 1.1.1.100
   H+ + NADPH + 9-methyl-3-oxo-decanoyl-ACP <=> NADP + 9-methyl-3-hydroxy-decanoyl-ACP  (cytosol)
   Genes: SGB_006__k141_29131_2 or SGB_006__k141_48981_1

58. 11-methyl-3-oxo-dodecanoyl-ACP:NADP+ oxidoreductase (rxn05397_c0), EC 1.1.1.100
   H+ + NADPH + 11-methyl-3-oxo-dodecanoyl-ACP <=> NADP + 11-methyl-3-hydroxy-dodecanoyl-ACP  (cytosol)
   Genes: SGB_006__k141_29131_2 or SGB_006__k141_48981_1

59. 13-methyl-3-oxo-tetra-decanoyl-ACP:NADP+ oxidoreductase (rxn05401_c0), EC 1.1.1.100
   H+ + NADPH + 13-methyl-3-oxo-tetra-decanoyl-ACP <=> NADP + 13-methyl-3-hydroxy-tetra-decanoyl-ACP  (cytosol)
   Genes: SGB_006__k141_29131_2 or SGB_006__k141_48981_1

60. 15-methyl-3-oxo-hexa-decanoyl-ACP:NADP+ oxidoreductase (rxn05405_c0), EC 1.1.1.100
   H+ + NADPH + 15-methyl-3-oxo-hexa-decanoyl-ACP <=> NADP + 15-methyl-3-hydroxy-hexa-decanoyl-ACP  (cytosol)
   Genes: SGB_006__k141_29131_2 or SGB_006__k141_48981_1

61. 4-methyl-3-oxo-pentanoyl-ACP:NADP+ oxidoreductase (rxn05410_c0), EC 1.1.1.100
   H+ + NADPH + 4-methyl-3-oxo-pentanoyl-ACP <=> NADP + 4-methyl-3-hydroxy-pentanoyl-ACP  (cytosol)
   Genes: SGB_006__k141_29131_2 or SGB_006__k141_48981_1

62. 6-methyl-3-oxo-heptanoyl-ACP:NADP+ oxidoreductase (rxn05414_c0), EC 1.1.1.100
   H+ + NADPH + 6-methyl-3-oxo-heptanoyl-ACP <=> NADP + 6-methyl-3-hydroxy-heptanoyl-ACP  (cytosol)
   Genes: SGB_006__k141_29131_2 or SGB_006__k141_48981_1

63. 8-methyl-3-oxo-nonanoyl-ACP:NADP+ oxidoreductase (rxn05418_c0), EC 1.1.1.100
   H+ + NADPH + 8-methyl-3-oxo-nonanoyl-ACP <=> NADP + 8-methyl-3-hydroxy-nonanoyl-ACP  (cytosol)
   Genes: SGB_006__k141_29131_2 or SGB_006__k141_48981_1

64. 10-methyl-3-oxo-undecanoyl-ACP:NADP+ oxidoreductase (rxn05422_c0), EC 1.1.1.100
   H+ + NADPH + 10-methyl-3-oxo-undecanoyl-ACP <=> NADP + 10-methyl-3-hydroxy-undecanoyl-ACP  (cytosol)
   Genes: SGB_006__k141_29131_2 or SGB_006__k141_48981_1

65. 12-methyl-3-oxo-tridecanoyl-ACP:NADP+ oxidoreductase (rxn05426_c0), EC 1.1.1.100
   H+ + NADPH + 12-methyl-3-oxo-tridecanoyl-ACP <=> NADP + 12-methyl-3-hydroxy-tridecanoyl-ACP  (cytosol)
   Genes: SGB_006__k141_29131_2 or SGB_006__k141_48981_1

66. 14-methyl-3-oxo-pentadecanoyl-ACP:NADP+ oxidoreductase (rxn05430_c0), EC 1.1.1.100
   H+ + NADPH + 14-methyl-3-oxo-pentadecanoyl-ACP <=> NADP + 14-methyl-3-hydroxy-pentadecanoyl-ACP  (cytosol)
   Genes: SGB_006__k141_29131_2 or SGB_006__k141_48981_1

67. 3-Hydroxyoctodecanoyl-ACP:NADP+ oxidoreductase (rxn05461_c0), EC 1.1.1.100
   H+ + NADPH + 3-Oxooctodecanoyl-ACP <=> NADP + 3-Hydroxyoctodecanoyl-ACP  (cytosol)
   Genes: SGB_006__k141_29131_2 or SGB_006__k141_48981_1

68. acyl-[acyl-carrier-protein]:NAD+ oxidoreductase (rxn05994_c0), EC 1.3.1.9
   H+ + NADH + trans-2,3-Dehydroacyl-[acyl-carrier protein] => NAD + Acyl-[acyl-carrier protein]  (cytosol)

69. (3R)-3-Hydroxypalmitoyl-[acyl-carrier protein] hydro-lyase (rxn06698_c0), EC 4.2.1.59
   R-3-hydroxypalmitoyl-acyl-carrierprotein- <=> H2O + 2-Hexadecenoyl-[acyl-carrier protein]  (cytosol)
   Genes: SGB_006__k141_27592_3 or SGB_006__k141_45597_4 or SGB_006__k141_5325_1

70. rxn07579 (rxn07579_c0), EC 1.3.1.9
   H+ + NADH + (2E)-Octadecenoyl-[acp] => NAD + Stearoyl-[acyl-carrier protein]  (cytosol)

71. RXN-9548 (rxn34724_c0), EC 3.1.2.14
   H2O + Stearoyl-[acyl-carrier protein] => H+ + ACP + ocdca  (cytosol)

72. acyl-coenzyme A ligase (rxn09449_c0), EC 6.2.1.2, 6.2.1.3
   ATP + CoA + ocdca => PPi + H+ + AMP + strcoa  (cytosol)
   Genes: SGB_006__k141_14574_10 or SGB_006__k141_26827_2 or SGB_006__k141_30010_7 or SGB_006__k141_45418_13 or SGB_006__k141_46508_5

73. 3-oxoacyl-[acyl-carrier-protein] synthase (n-C12:1) (rxn07997_c0), EC 2.3.1.179, 2.3.1.41
   H+ + Malonyl-acyl-carrierprotein- + cis-dec-3-enoyl-[acyl-carrier protein] => CO2 + ACP + 3-oxo-cis-dodec-5-enoyl-[acyl-carrier protein]  (cytosol)
   Genes: SGB_006__k141_29131_1 or SGB_006__k141_39904_1 or SGB_006__k141_48981_3

74. 3-oxoacyl-[acyl-carrier-protein] reductase (n-C12:1) (rxn07987_c0), EC 1.1.1.100
   H+ + NADPH + 3-oxo-cis-dodec-5-enoyl-[acyl-carrier protein] <=> NADP + (R)-3-hydroxy-cis-dodec-5-enoyl-[acyl-carrier protein]  (cytosol)
   Genes: SGB_006__k141_29131_2 or SGB_006__k141_48981_1

75. 3-hydroxyacyl-[acyl-carrier-protein] dehydratase (n-C12:1) (rxn07976_c0), EC 4.2.1.59
   (R)-3-hydroxy-cis-dodec-5-enoyl-[acyl-carrier protein] => H2O + trans-3-cis-5-dodecenoyl-[acyl-carrier protein]  (cytosol)
   Genes: SGB_006__k141_27592_3 or SGB_006__k141_45597_4 or SGB_006__k141_5325_1

76. enoyl-[acyl-carrier-protein] reductase (NADH) (n-C12:1) (rxn08386_c0), EC 1.3.1.9
   H+ + NADH + trans-3-cis-5-dodecenoyl-[acyl-carrier protein] <=> NAD + cis-dodec-5-enoyl-[acyl-carrier protein]  (cytosol)

77. 3-oxoacyl-[acyl-carrier-protein] synthase (n-C14:1) (rxn07998_c0), EC 2.3.1.179, 2.3.1.41
   H+ + Malonyl-acyl-carrierprotein- + cis-dodec-5-enoyl-[acyl-carrier protein] => CO2 + ACP + 3-oxo-cis-myristol-7-eoyl-[acyl-carrier protein]  (cytosol)
   Genes: SGB_006__k141_29131_1 or SGB_006__k141_39904_1 or SGB_006__k141_48981_3

78. 3-oxoacyl-[acyl-carrier-protein] reductase (n-C14:1) (rxn07989_c0), EC 1.1.1.100
   H+ + NADPH + 3-oxo-cis-myristol-7-eoyl-[acyl-carrier protein] <=> NADP + (R)-3-hydroxy-cis-myristol-7-eoyl-[acyl-carrier protein]  (cytosol)
   Genes: SGB_006__k141_29131_2 or SGB_006__k141_48981_1

79. 3-hydroxyacyl-[acyl-carrier-protein] dehydratase (n-C14:1) (rxn07977_c0), EC 4.2.1.59
   (R)-3-hydroxy-cis-myristol-7-eoyl-[acyl-carrier protein] => H2O + trans-3-cis-7-myristoleoyl-[acyl-carrier protein]  (cytosol)
   Genes: SGB_006__k141_27592_3 or SGB_006__k141_45597_4 or SGB_006__k141_5325_1

80. enoyl-[acyl-carrier-protein] reductase (NADH) (n-C14:1) (rxn08390_c0), EC 1.3.1.9
   H+ + NADH + trans-3-cis-7-myristoleoyl-[acyl-carrier protein] <=> NAD + Tetradecenoyl-ACP  (cytosol)

81. 3-oxoacyl-[acyl-carrier-protein] synthase (n-C16:1) (rxn08000_c0), EC 2.3.1.179, 2.3.1.41
   H+ + Malonyl-acyl-carrierprotein- + Tetradecenoyl-ACP => CO2 + ACP + 3-oxo-cis-palm-9-eoyl-[acyl-carrier protein]  (cytosol)
   Genes: SGB_006__k141_29131_1 or SGB_006__k141_39904_1 or SGB_006__k141_48981_3

82. 3-oxoacyl-[acyl-carrier-protein] reductase (n-C16:1) (rxn07991_c0), EC 1.1.1.100
   H+ + NADPH + 3-oxo-cis-palm-9-eoyl-[acyl-carrier protein] <=> NADP + (R)-3-hydroxy-cis-palm-9-eoyl-[acyl-carrier protein]  (cytosol)
   Genes: SGB_006__k141_29131_2 or SGB_006__k141_48981_1

83. 3-hydroxyacyl-[acyl-carrier-protein] dehydratase (n-C16:1) (rxn07978_c0), EC 4.2.1.59
   (R)-3-hydroxy-cis-palm-9-eoyl-[acyl-carrier protein] => H2O + trans-3-cis-9-palmitoleoyl-[acyl-carrier protein]  (cytosol)
   Genes: SGB_006__k141_27592_3 or SGB_006__k141_45597_4 or SGB_006__k141_5325_1

84. enoyl-[acyl-carrier-protein] reductase (NADH) (n-C16:1) (rxn08394_c0), EC 1.3.1.9
   H+ + NADH + trans-3-cis-9-palmitoleoyl-[acyl-carrier protein] <=> NAD + Hexadecenoyl-ACP  (cytosol)

85. 3-oxoacyl-[acyl-carrier-protein] synthase (n-C18:1) (rxn08002_c0), EC 2.3.1.179, 2.3.1.41
   H+ + Malonyl-acyl-carrierprotein- + Hexadecenoyl-ACP => CO2 + ACP + 3-oxo-cis-vacc-11-enoyl-[acyl-carrier protein]  (cytosol)
   Genes: SGB_006__k141_29131_1 or SGB_006__k141_39904_1 or SGB_006__k141_48981_3

86. 3-oxoacyl-[acyl-carrier-protein] reductase (n-C18:1) (rxn07993_c0), EC 1.1.1.100
   H+ + NADPH + 3-oxo-cis-vacc-11-enoyl-[acyl-carrier protein] <=> NADP + (R)-3-hydroxy-cis-vacc-11-enoyl-[acyl-carrier protein]  (cytosol)
   Genes: SGB_006__k141_29131_2 or SGB_006__k141_48981_1

87. 3-hydroxyacyl-[acyl-carrier-protein] dehydratase (n-C18:1) (rxn07980_c0), EC 4.2.1.59
   (R)-3-hydroxy-cis-vacc-11-enoyl-[acyl-carrier protein] => H2O + trans-3-cis-11-vacceoyl-[acyl-carrier protein]  (cytosol)
   Genes: SGB_006__k141_27592_3 or SGB_006__k141_45597_4 or SGB_006__k141_5325_1

88. enoyl-[acyl-carrier-protein] reductase (NADH) (n-C18:1) (rxn08398_c0), EC 1.3.1.9
   H+ + NADH + trans-3-cis-11-vacceoyl-[acyl-carrier protein] <=> NAD + Octadecenoyl-ACP  (cytosol)

89. fatty-acid-CoA ligase (decanoate transport via vectoral Co-A coupling) (rxn08448_c0), EC 6.2.1.2, 6.2.1.3
   ATP [cytosol] + CoA [cytosol] + H+ [extracellular space] + Decanoate [extracellular space] => PPi [cytosol] + 2 H+ [cytosol] + AMP [cytosol] + Decanoyl-CoA [cytosol]
   Genes: SGB_006__k141_14574_10 or SGB_006__k141_26827_2 or SGB_006__k141_30010_7 or SGB_006__k141_45418_13 or SGB_006__k141_46508_5

90. fatty-acid-CoA ligase (dodecanoate transport via vectoral Co-A coupling) (rxn08449_c0), EC 6.2.1.2, 6.2.1.3
   ATP [cytosol] + CoA [cytosol] + H+ [extracellular space] + ddca [extracellular space] => PPi [cytosol] + 2 H+ [cytosol] + AMP [cytosol] + Lauroyl-CoA [cytosol]
   Genes: SGB_006__k141_14574_10 or SGB_006__k141_26827_2 or SGB_006__k141_30010_7 or SGB_006__k141_45418_13 or SGB_006__k141_46508_5

91. fatty-acid-CoA ligase (tetradecanoate transport via vectoral Co-A coupling) (rxn08450_c0), EC 6.2.1.2, 6.2.1.3
   ATP [cytosol] + CoA [cytosol] + H+ [extracellular space] + Myristic acid [extracellular space] => PPi [cytosol] + 2 H+ [cytosol] + AMP [cytosol] + Myristoyl-CoA [cytosol]
   Genes: SGB_006__k141_14574_10 or SGB_006__k141_26827_2 or SGB_006__k141_30010_7 or SGB_006__k141_45418_13 or SGB_006__k141_46508_5

92. fatty-acid-CoA ligase (tetradecenoate transport via vectoral Co-A coupling) (rxn08451_c0), EC 6.2.1.2, 6.2.1.3
   ATP [cytosol] + CoA [cytosol] + H+ [extracellular space] + tetradecenoate [extracellular space] => PPi [cytosol] + H+ [cytosol] + AMP [cytosol] + Tetradecenoyl-CoA [cytosol]
   Genes: SGB_006__k141_14574_10 or SGB_006__k141_26827_2 or SGB_006__k141_30010_7 or SGB_006__k141_45418_13 or SGB_006__k141_46508_5

93. fatty-acid-CoA ligase (hexadecanoate transport via vectoral Co-A coupling) (rxn08452_c0), EC 6.2.1.2, 6.2.1.3
   ATP [cytosol] + CoA [cytosol] + H+ [extracellular space] + Palmitate [extracellular space] => PPi [cytosol] + 2 H+ [cytosol] + AMP [cytosol] + Palmitoyl-CoA [cytosol]
   Genes: SGB_006__k141_14574_10 or SGB_006__k141_26827_2 or SGB_006__k141_30010_7 or SGB_006__k141_45418_13 or SGB_006__k141_46508_5

94. fatty-acid-CoA ligase (hexadecenoate transport via vectoral Co-A coupling) (rxn08453_c0), EC 6.2.1.2, 6.2.1.3
   ATP [cytosol] + CoA [cytosol] + H+ [extracellular space] + hexadecenoate [extracellular space] => PPi [cytosol] + H+ [cytosol] + AMP [cytosol] + Hexadecenoyl-CoA [cytosol]
   Genes: SGB_006__k141_14574_10 or SGB_006__k141_26827_2 or SGB_006__k141_30010_7 or SGB_006__k141_45418_13 or SGB_006__k141_46508_5

95. fatty-acid-CoA ligase (octadecanoate transport via vectoral Co-A coupling) (rxn08454_c0), EC 6.2.1.2, 6.2.1.3
   ATP [cytosol] + CoA [cytosol] + H+ [extracellular space] + ocdca [extracellular space] => PPi [cytosol] + 2 H+ [cytosol] + AMP [cytosol] + strcoa [cytosol]
   Genes: SGB_006__k141_14574_10 or SGB_006__k141_26827_2 or SGB_006__k141_30010_7 or SGB_006__k141_45418_13 or SGB_006__k141_46508_5

96. fatty-acid-CoA ligase (octadecenoate transport via vectoral Co-A coupling) (rxn08455_c0), EC 6.2.1.2, 6.2.1.3
   ATP [cytosol] + CoA [cytosol] + H+ [extracellular space] + octadecenoate [extracellular space] => PPi [cytosol] + H+ [cytosol] + AMP [cytosol] + Octadecenoyl-CoA [cytosol]
   Genes: SGB_006__k141_14574_10 or SGB_006__k141_26827_2 or SGB_006__k141_30010_7 or SGB_006__k141_45418_13 or SGB_006__k141_46508_5

97. fatty-acid-CoA ligase (hexanoate transport via vectoral Co-A coupling) (rxn08456_c0), EC 6.2.1.2, 6.2.1.3
   ATP [cytosol] + CoA [cytosol] + H+ [extracellular space] + Hexanoate [extracellular space] => PPi [cytosol] + 2 H+ [cytosol] + AMP [cytosol] + Hexanoyl-CoA [cytosol]
   Genes: SGB_006__k141_14574_10 or SGB_006__k141_26827_2 or SGB_006__k141_30010_7 or SGB_006__k141_45418_13 or SGB_006__k141_46508_5

98. fatty-acid-CoA ligase (octanoate transport via vectoral Co-A coupling) (rxn08457_c0), EC 6.2.1.2, 6.2.1.3
   ATP [cytosol] + CoA [cytosol] + H+ [extracellular space] + octanoate [extracellular space] => PPi [cytosol] + 2 H+ [cytosol] + AMP [cytosol] + Octanoyl-CoA [cytosol]
   Genes: SGB_006__k141_14574_10 or SGB_006__k141_26827_2 or SGB_006__k141_30010_7 or SGB_006__k141_45418_13 or SGB_006__k141_46508_5

99. fatty-acid--CoA ligase (octadecynoate) (rxn09447_c0), EC 6.2.1.2, 6.2.1.3
   ATP + CoA + octadecynoate => PPi + AMP + Octadecynoyl-CoA  (cytosol)
   Genes: SGB_006__k141_14574_10 or SGB_006__k141_26827_2 or SGB_006__k141_30010_7 or SGB_006__k141_45418_13 or SGB_006__k141_46508_5

100. fatty-acyl-ACP hydrolase (rxn09456_c0), EC 3.1.2.14
   H2O + Octadecanoyl-ACP => H+ + ACP + ocdca  (cytosol)

101. fatty-acid--CoA ligase (Iso-C16:1) (rxn10019_c0), EC 6.2.1.2, 6.2.1.3
   ATP + CoA + Fatty acid (Iso-C16:1) <=> PPi + H+ + AMP + Iso-C16:1 CoA  (cytosol)
   Genes: SGB_006__k141_14574_10 or SGB_006__k141_26827_2 or SGB_006__k141_30010_7 or SGB_006__k141_45418_13 or SGB_006__k141_46508_5

102. fatty-acid--CoA ligase (anteiso-C17:1) (rxn10020_c0), EC 6.2.1.2, 6.2.1.3
   ATP + CoA + Fatty acid (Anteiso-C17:1) <=> PPi + H+ + AMP + Anteiso-C17:1 CoA  (cytosol)
   Genes: SGB_006__k141_14574_10 or SGB_006__k141_26827_2 or SGB_006__k141_30010_7 or SGB_006__k141_45418_13 or SGB_006__k141_46508_5

103. fatty-acid--CoA ligase (Iso-C17:1) (rxn10021_c0), EC 6.2.1.2, 6.2.1.3
   ATP + CoA + Fatty acid (Iso-C17:1) <=> PPi + H+ + AMP + Iso-C17:1 CoA  (cytosol)
   Genes: SGB_006__k141_14574_10 or SGB_006__k141_26827_2 or SGB_006__k141_30010_7 or SGB_006__k141_45418_13 or SGB_006__k141_46508_5

104. fatty-acid--CoA ligase (Iso-C14:0) (rxn10404_c0), EC 6.2.1.2, 6.2.1.3
   ATP + CoA + fa1 => PPi + AMP + Iso-C14:0 CoA  (cytosol)
   Genes: SGB_006__k141_14574_10 or SGB_006__k141_26827_2 or SGB_006__k141_30010_7 or SGB_006__k141_45418_13 or SGB_006__k141_46508_5

105. fatty-acid--CoA ligase (anteiso-C15:0) (rxn10405_c0), EC 6.2.1.2, 6.2.1.3
   ATP + CoA + fa4 => PPi + AMP + Anteiso-C15:0 CoA  (cytosol)
   Genes: SGB_006__k141_14574_10 or SGB_006__k141_26827_2 or SGB_006__k141_30010_7 or SGB_006__k141_45418_13 or SGB_006__k141_46508_5

106. fatty-acid--CoA ligase (Iso-C15:0) (rxn10406_c0), EC 6.2.1.2, 6.2.1.3
   ATP + CoA + fa3 => PPi + AMP + Iso-C15:0 CoA  (cytosol)
   Genes: SGB_006__k141_14574_10 or SGB_006__k141_26827_2 or SGB_006__k141_30010_7 or SGB_006__k141_45418_13 or SGB_006__k141_46508_5

107. fatty-acid--CoA ligase (Iso-C16:0) (rxn10407_c0), EC 6.2.1.2, 6.2.1.3
   ATP + CoA + fa6 => PPi + AMP + Iso-C16:0 CoA  (cytosol)
   Genes: SGB_006__k141_14574_10 or SGB_006__k141_26827_2 or SGB_006__k141_30010_7 or SGB_006__k141_45418_13 or SGB_006__k141_46508_5

108. fatty-acid--CoA ligase (Iso-C17:0) (rxn10409_c0), EC 6.2.1.2, 6.2.1.3
   ATP + CoA + fa11 => PPi + AMP + Iso-C17:0 CoA  (cytosol)
   Genes: SGB_006__k141_14574_10 or SGB_006__k141_26827_2 or SGB_006__k141_30010_7 or SGB_006__k141_45418_13 or SGB_006__k141_46508_5

109. acyl coa transferase (c18:1(c9)) (rxn12282_c0), EC 6.2.1.2, 6.2.1.3
   ATP + CoA + Oleate => PPi + H+ + AMP + cis-octadec-9-enoyl-coa  (cytosol)
   Genes: SGB_006__k141_14574_10 or SGB_006__k141_26827_2 or SGB_006__k141_30010_7 or SGB_006__k141_45418_13 or SGB_006__k141_46508_5

110. b-ketoacyl synthetase (Iso-C14:0) (rxn13667_c0), EC 2.3.1.179, 2.3.1.41
   12 H+ + 8 NADPH + 4 Malonyl-acyl-carrierprotein- + Iso-C6:0 ACP => 4 H2O + 4 CO2 + 8 NADP + 4 ACP + Iso-C14:0 ACP  (cytosol)
   Genes: SGB_006__k141_29131_1 or SGB_006__k141_39904_1 or SGB_006__k141_48981_3

111. b-ketoacyl synthetase (Iso-C15:0) (rxn13668_c0), EC 2.3.1.179, 2.3.1.41
   12 H+ + 8 NADPH + 4 Malonyl-acyl-carrierprotein- + Iso-C7:0 ACP => 4 H2O + 4 CO2 + 8 NADP + 4 ACP + iso-C15:0 ACP  (cytosol)
   Genes: SGB_006__k141_29131_1 or SGB_006__k141_39904_1 or SGB_006__k141_48981_3

112. b-ketoacyl synthetase (C15:0) (rxn13669_c0), EC 2.3.1.179, 2.3.1.41
   15 H+ + 10 NADPH + 5 Malonyl-acyl-carrierprotein- + Fatty Acid (n-C5:0 ACP) => 5 H2O + 5 CO2 + 10 NADP + 5 ACP + pentadecanoyl-ACP (n-C15:0ACP)  (cytosol)
   Genes: SGB_006__k141_29131_1 or SGB_006__k141_39904_1 or SGB_006__k141_48981_3

113. b-ketoacyl synthetase (Iso-C16:0) (rxn13671_c0), EC 2.3.1.179, 2.3.1.41
   15 H+ + 10 NADPH + 5 Malonyl-acyl-carrierprotein- + Iso-C6:0 ACP => 5 H2O + 5 CO2 + 10 NADP + 5 ACP + Iso-C16:0 ACP  (cytosol)
   Genes: SGB_006__k141_29131_1 or SGB_006__k141_39904_1 or SGB_006__k141_48981_3

114. b-ketoacyl synthetase (C17:0) (rxn13673_c0), EC 2.3.1.179, 2.3.1.41
   18 H+ + 12 NADPH + 6 Malonyl-acyl-carrierprotein- + Fatty Acid (n-C5:0 ACP) => 6 H2O + 6 CO2 + 12 NADP + 6 ACP + heptadecanoyl-ACP (n-C17:0ACP)  (cytosol)
   Genes: SGB_006__k141_29131_1 or SGB_006__k141_39904_1 or SGB_006__k141_48981_3

Genes: SGB_006__k141_14574_10, SGB_006__k141_26827_2, SGB_006__k141_30010_7, SGB_006__k141_45418_13, SGB_006__k141_46508_5, SGB_006__k141_27592_3, SGB_006__k141_45597_4, SGB_006__k141_5325_1, SGB_006__k141_29131_2, SGB_006__k141_48981_1, SGB_006__k141_13347_2, SGB_006__k141_29131_1, SGB_006__k141_38698_2, SGB_006__k141_39904_1, SGB_006__k141_48981_3, SGB_006__k141_6184_4, SGB_006__k141_8235_1